One subsystem of Bacteroides sp. 2_1_33B (cgj-tang/MAMBO_MCMC_run), a genome-scale metabolic model of Bacteroides sp.: 8 reactions and 7 genes.
The model file names no subsystems; reactions are grouped by the subsystem or pathway that their identifiers have in BiGG, VMH, KEGG or MetaCyc, so a group may be only a fragment of its pathway.

- adenosyl-cobyric acid + 1-Aminopropan-2-ol + ATP → Adenosyl cobinamide + ADP + H+ + phosphate in the cytosol. adenosylcobinamide-phosphate synthase (EC 6.3.1.10), encoded by 0000000.0.peg.3913 [g51].
- adenosyl-cobyric acid + D-1-Aminopropan-2-ol O-phosphate + ATP → Adenosyl cobinamide phosphate + ADP + H+ + phosphate in the cytosol. adenosylcobinamide-phosphate synthase (EC 6.3.1.10), encoded by 0000000.0.peg.3913 [g51].
- S-Adenosyl-L-methionine + cobalt-precorrin 4 → S-Adenosyl-L-homocysteine + cobalt-precorrin 5 + H+ in the cytosol. precorrin-4 C11-methyltransferase (EC 2.1.1.133), encoded by 0000000.0.peg.474 [g185].
- S-Adenosyl-L-methionine + cobalt-precorrin 5 + H2O → acetaldehyde + S-Adenosyl-L-homocysteine + cobalt-precorrin 6 + H+ in the cytosol. precorrin-5 C1-methyltransferase (EC 2.1.1.-), encoded by 0000000.0.peg.475 [g186].
- 2 S-Adenosyl-L-methionine + cobalt-dihydro-precorrin 6 → 2 S-Adenosyl-L-homocysteine + CO2 + cobalt-precorrin 8 + H+ in the cytosol. precorrin-6Y C5,15-methyltransferase (decarboxylating) (EC 2.1.1.132), encoded by 0000000.0.peg.473 [g187].
- cobalt-precorrin 8 ⇌ Cobyrinate in the cytosol. precorrin-8X methylmutase (EC 5.4.1.2), encoded by 0000000.0.peg.472 [g184].
- 2 ATP + Cobyrinate + 2 L-glutamine + H2O → 2 ADP + Cob(II)yrinate a,c diamide + 2 L-glutamate(1-) + H+ + Diphosphate in the cytosol. Cob(II)yrinate a,c-diamide synthase (glutamine-hydrolysing) (EC 6.3.1.-), encoded by 0000000.0.peg.700 [g193].
- 2 Cob(II)yrinate a,c diamide + NADH → 2 Cob(I)yrinate a,c diamide + H+ + NAD+ in the cytosol. cob(II)yrinic acid a,c-diamide reductase (EC 1.16.8.1), encoded by 469589.3.peg.700 [g192].

Subsystem: Vitamins and Cofactor Biosynthesis